# Microbial metabolism in diverse environments - Rickettsia rickettsii Morgan
KEGG pathway rrm01120
Organism: Rickettsia rickettsii Morgan (Prokaryotes > Bacteria > Alphaproteobacteria > Rickettsia)
Genes are placed on KEGG's reference pathway by orthology. The organism may not use every step.
Class: Pathway map

## CAM (Crassulacean acid metabolism), light (module M00169, complete in this genome)
Step 1: (S)-Malate <=> Pyruvate + CO2. (S)-Malate + NADP+ <=> Pyruvate + CO2 + NADPH + H+ (R00216, EC 1.1.1.40). Catalysed by malate dehydrogenase (oxaloacetate-decarboxylating)(NADP+): RRM_02725.
Step 2: Pyruvate <=> Phosphoenolpyruvate. ATP + Pyruvate + Orthophosphate <=> AMP + Phosphoenolpyruvate + Diphosphate (R00206, EC 2.7.9.1). Catalysed by pyruvate, orthophosphate dikinase: RRM_03615.

## Reductive citrate cycle (Arnon-Buchanan cycle) (module M00173, partly present)
Step 1: Acetyl-CoA <=> Pyruvate. Reaction R01196 or R10866. No gene is listed for this step.
Step 2: Pyruvate <=> Phosphoenolpyruvate. Reaction R00206 (RRM_03615), as in step 2 of module M00169.
Step 3: Phosphoenolpyruvate <=> Oxaloacetate. Reaction R00345. No gene is listed for this step.
Step 4: Oxaloacetate <=> (S)-Malate. (S)-Malate + NAD+ <=> Oxaloacetate + NADH + H+ (R00342, EC 1.1.1.37). Catalysed by malate dehydrogenase: RRM_02805.
Step 5: (S)-Malate <=> Fumarate. (S)-Malate <=> Fumarate + H2O (R01082, EC 4.2.1.2). Catalysed by fumarate hydratase, class II: fumC (RRM_05275).
Step 6: Fumarate <=> Succinate. Quinone + Succinate <=> Hydroquinone + Fumarate (R02164, EC 1.3.5.1). Catalysed by succinate dehydrogenase flavoprotein subunit: RRM_00965; succinate dehydrogenase iron-sulfur subunit: sdhB (RRM_00445); succinate dehydrogenase cytochrome b subunit: RRM_00950; succinate dehydrogenase membrane anchor subunit: RRM_00960.
Step 7: Succinate <=> Succinyl-CoA. ATP + Succinate + CoA <=> ADP + Orthophosphate + Succinyl-CoA (R00405, EC 6.2.1.5). Catalysed by succinyl-CoA synthetase alpha subunit: RRM_03215; succinyl-CoA synthetase beta subunit: sucC (RRM_03220).
Step 8: Succinyl-CoA <=> 2-Oxoglutarate. Reaction R01197. No gene is listed for this step.
Step 9: 2-Oxoglutarate <=> Isocitrate. Isocitrate + NADP+ <=> 2-Oxoglutarate + CO2 + NADPH + H+ (R00267, EC 1.1.1.42). Catalysed by isocitrate dehydrogenase: RRM_01950.
Step 10: Isocitrate <=> cis-Aconitate. Isocitrate <=> cis-Aconitate + H2O (R01900, EC 4.2.1.3). Catalysed by aconitate hydratase: RRM_06305.
Step 11: cis-Aconitate <=> Citrate. Citrate <=> cis-Aconitate + H2O (R01325, EC 4.2.1.3). Catalysed by aconitate hydratase: RRM_06305.
Step 12: Citrate <=> (3S)-Citryl-CoA. Reaction R01322. No gene is listed for this step.
Step 13: (3S)-Citryl-CoA <=> Oxaloacetate + Acetyl-CoA. Reaction R00354. No gene is listed for this step.

## Further reactions
- Propanoyl-CoA <=> (S)-Methylmalonyl-CoA. ATP + Propanoyl-CoA + HCO3- <=> ADP + Orthophosphate + (S)-Methylmalonyl-CoA (R01859, EC 6.4.1.3). Catalysed by propionyl-CoA carboxylase alpha subunit: RRM_04950; propionyl-CoA carboxylase beta subunit: RRM_04955.
- Acetoacetyl-CoA <=> (R)-3-Hydroxybutanoyl-CoA. (R)-3-Hydroxybutanoyl-CoA + NADP+ <=> Acetoacetyl-CoA + NADPH + H+ (R01977, EC 1.1.1.36). Catalysed by acetoacetyl-CoA reductase: RRM_00345.
- Oxaloacetate + Acetyl-CoA <=> Citrate. Citrate + CoA <=> Acetyl-CoA + H2O + Oxaloacetate (R00351, EC 2.3.3.1). Catalysed by citrate synthase: gltA (RRM_06730).
- Isocitrate <=> Oxalosuccinate. Isocitrate + NADP+ <=> Oxalosuccinate + NADPH + H+ (R01899, EC 1.1.1.42). Catalysed by isocitrate dehydrogenase: RRM_01950.
- Oxalosuccinate <=> 2-Oxoglutarate. Oxalosuccinate <=> 2-Oxoglutarate + CO2 (R00268, EC 1.1.1.42). Catalysed by isocitrate dehydrogenase: RRM_01950.
- D-Ribose 5-phosphate <=> D-Ribulose 5-phosphate (R01056, EC 5.3.1.6). Catalysed by ribose 5-phosphate isomerase B: RRM_02200.
- 5-Oxopentanoate <=> Glutarate. 5-Oxopentanoate + NAD+ + H2O <=> Glutarate + NADH + H+ (R02401, EC 1.2.1.20). Catalysed by succinate-semialdehyde dehydrogenase / glutarate-semialdehyde dehydrogenase: RRM_03355.
- Glycine <=> L-Serine. 5,10-Methylenetetrahydrofolate + Glycine + H2O <=> Tetrahydrofolate + L-Serine (R00945, EC 2.1.2.1). Catalysed by glycine hydroxymethyltransferase: RRM_05910.
- 10-Formyltetrahydrofolate <=> 5,10-Methenyltetrahydrofolate. 5,10-Methenyltetrahydrofolate + H2O <=> 10-Formyltetrahydrofolate + H+ (R01655, EC 3.5.4.9). Catalysed by methylenetetrahydrofolate dehydrogenase (NADP+) / methenyltetrahydrofolate cyclohydrolase: RRM_03435.
- 5,10-Methenyltetrahydrofolate <=> 5,10-Methylenetetrahydrofolate. 5,10-Methylenetetrahydrofolate + NADP+ <=> 5,10-Methenyltetrahydrofolate + NADPH (R01220, EC 1.5.1.5). Catalysed by methylenetetrahydrofolate dehydrogenase (NADP+) / methenyltetrahydrofolate cyclohydrolase: RRM_03435.
- (2R)-3-Sulfolactate <=> 3-Sulfopyruvate. (2R)-3-Sulfolactate + NAD+ <=> 3-Sulfopyruvate + NADH + H+ (R07136, EC 1.1.1.37). Catalysed by malate dehydrogenase: RRM_02805.
- L-Aspartate <=> 4-Phospho-L-aspartate. ATP + L-Aspartate <=> ADP + 4-Phospho-L-aspartate (R00480, EC 2.7.2.4). Catalysed by aspartate kinase: RRM_05995.
- 4-Phospho-L-aspartate <=> L-Aspartate 4-semialdehyde. L-Aspartate 4-semialdehyde + Orthophosphate + NADP+ <=> 4-Phospho-L-aspartate + NADPH + H+ (R02291, EC 1.2.1.11). Catalysed by aspartate-semialdehyde dehydrogenase: RRM_02340.
- (Z)-But-2-ene-1,2,3-tricarboxylate <=> (2S,3R)-3-Hydroxybutane-1,2,3-tricarboxylate. (2S,3R)-3-Hydroxybutane-1,2,3-tricarboxylate <=> (Z)-But-2-ene-1,2,3-tricarboxylate + H2O (R04425, EC 4.2.1.99). Catalysed by aconitate hydratase A / 2-methylisocitrate dehydratase: RRM_06305.
- Pyruvate <=> Acetyl-CoA. Pyruvate + CoA + NAD+ <=> Acetyl-CoA + CO2 + NADH + H+ (R00209, EC 1.2.1.104). Catalysed by pyruvate dehydrogenase E1 component subunit alpha: RRM_01915; pyruvate dehydrogenase E1 component subunit beta: RRM_01920; dihydrolipoyl dehydrogenase: RRM_04105, RRM_06335; pyruvate dehydrogenase E2 component (dihydrolipoyllysine-residue acetyltransferase): RRM_03705.
- Succinate semialdehyde <=> Succinate. Succinate semialdehyde + NAD+ + H2O <=> Succinate + NADH + H+ (R00713, EC 1.2.1.16). Catalysed by succinate-semialdehyde dehydrogenase / glutarate-semialdehyde dehydrogenase: RRM_03355.
- Succinate semialdehyde <=> Succinate. Succinate semialdehyde + NADP+ + H2O <=> Succinate + NADPH + H+ (R00714, EC 1.2.1.16, 1.2.1.79). Catalysed by succinate-semialdehyde dehydrogenase / glutarate-semialdehyde dehydrogenase: RRM_03355.
- L-Glutamate <=> 2-Oxoglutarate. L-Glutamate + NAD+ + H2O <=> 2-Oxoglutarate + Ammonia + NADH + H+ (R00243, EC 1.4.1.2). Catalysed by glutamate dehydrogenase: RRM_06045.
- 2-Oxoglutarate <=> Succinyl-CoA. 2-Oxoglutarate + CoA + NAD+ <=> Succinyl-CoA + CO2 + NADH + H+ (R08549, EC 1.2.1.105). Catalysed by 2-oxoglutarate dehydrogenase E1 component: RRM_01290; dihydrolipoyl dehydrogenase: RRM_04105, RRM_06335; 2-oxoglutarate dehydrogenase E2 component (dihydrolipoamide succinyltransferase): RRM_01280.
- L-Glutamate <=> L-Glutamyl-tRNA(Glu). tRNA(Glu) + L-Glutamate + ATP <=> L-Glutamyl-tRNA(Glu) + Diphosphate + AMP (R05578, EC 6.1.1.17). Catalysed by glutamyl-tRNA synthetase: RRM_02425, RRM_04985.
- 5-Aminolevulinate <=> Porphobilinogen. 2 5-Aminolevulinate <=> Porphobilinogen + 2 H2O (R00036, EC 4.2.1.24). Catalysed by porphobilinogen synthase: RRM_04240.
- Porphobilinogen <=> Hydroxymethylbilane. 4 Porphobilinogen + H2O <=> Hydroxymethylbilane + 4 Ammonia (R00084, EC 2.5.1.61). Catalysed by hydroxymethylbilane synthase: RRM_04060.
- L-Serine <=> 5,10-Methylenetetrahydromethanopterin. L-Serine + 5,6,7,8-Tetrahydromethanopterin <=> 5,10-Methylenetetrahydromethanopterin + Glycine + H2O (R09099, EC 2.1.2.1). Catalysed by glycine hydroxymethyltransferase: RRM_05910.
- 4-Hydroxybenzoate <=> Phenol. 4-Hydroxybenzoate <=> Phenol + CO2 (R01238, EC 4.1.1.61). Catalysed by flavin prenyltransferase: RRM_04255.
- L-Aspartate 4-semialdehyde <=> (2S,4S)-4-Hydroxy-2,3,4,5-tetrahydrodipicolinate. L-Aspartate 4-semialdehyde + Pyruvate <=> (2S,4S)-4-Hydroxy-2,3,4,5-tetrahydrodipicolinate + H2O (R10147, EC 4.3.3.7). Catalysed by 4-hydroxy-tetrahydrodipicolinate synthase: RRM_03200.
- Ammonia <=> L-Glutamine. ATP + L-Glutamate + Ammonia <=> ADP + Orthophosphate + L-Glutamine (R00253, EC 6.3.1.2). Catalysed by glutamine synthetase: RRM_03590.
- 3'-Phosphoadenylyl sulfate <=> Adenylyl sulfate. 3'-Phosphoadenylyl sulfate + H2O <=> Adenylyl sulfate + Orthophosphate (R00508, EC 3.1.3.7). Catalysed by 3'(2'), 5'-bisphosphate nucleotidase: RRM_02190.
- UDP-glucose <=> UDP-glucuronate. UDP-glucose + H2O + 2 NAD+ <=> UDP-glucuronate + 2 NADH + 2 H+ (R00286, EC 1.1.1.22). Catalysed by UDPglucose 6-dehydrogenase: RRM_06195.
- N-Succinyl-LL-2,6-diaminoheptanedioate <=> LL-2,6-Diaminoheptanedioate. N-Succinyl-LL-2,6-diaminoheptanedioate + H2O <=> Succinate + LL-2,6-Diaminoheptanedioate (R02734, EC 3.5.1.18). Catalysed by succinyl-diaminopimelate desuccinylase: RRM_06945.
- LL-2,6-Diaminoheptanedioate <=> meso-2,6-Diaminoheptanedioate (R02735, EC 5.1.1.7). Catalysed by diaminopimelate epimerase: RRM_03120.
- D-Allose 6-phosphate <=> D-Allulose 6-phosphate (R09030, EC 5.3.1.6). Catalysed by ribose 5-phosphate isomerase B: RRM_02200.
- 2,3,4,5-Tetrahydrodipicolinate <=> (2S,4S)-4-Hydroxy-2,3,4,5-tetrahydrodipicolinate. 2,3,4,5-Tetrahydrodipicolinate + NAD+ + H2O <=> (2S,4S)-4-Hydroxy-2,3,4,5-tetrahydrodipicolinate + NADH + H+ (R04198, EC 1.17.1.8). Catalysed by 4-hydroxy-tetrahydrodipicolinate reductase: RRM_01075.
- 2,3,4,5-Tetrahydrodipicolinate <=> (2S,4S)-4-Hydroxy-2,3,4,5-tetrahydrodipicolinate. 2,3,4,5-Tetrahydrodipicolinate + NADP+ + H2O <=> (2S,4S)-4-Hydroxy-2,3,4,5-tetrahydrodipicolinate + NADPH + H+ (R04199, EC 1.17.1.8). Catalysed by 4-hydroxy-tetrahydrodipicolinate reductase: RRM_01075.
- 2,3,4,5-Tetrahydrodipicolinate <=> N-Succinyl-2-L-amino-6-oxoheptanedioate. Succinyl-CoA + 2,3,4,5-Tetrahydrodipicolinate + H2O <=> CoA + N-Succinyl-2-L-amino-6-oxoheptanedioate (R04365, EC 2.3.1.117). Catalysed by 2,3,4,5-tetrahydropyridine-2,6-dicarboxylate N-succinyltransferase: dapD (RRM_01370).

## Other genes on the map
- RRM_01445: ferredoxin, 2Fe-2S [K04755]

## Modules complete in this genome
- CAM (Crassulacean acid metabolism), light (M00169)

## Related pathways
- Glycolysis / Gluconeogenesis; Citrate cycle (TCA cycle); Fructose and mannose metabolism; Purine metabolism; Glycine, serine and threonine metabolism; Lysine biosynthesis; Lysine degradation; Tyrosine metabolism; Inositol phosphate metabolism; Pyruvate metabolism; Glyoxylate and dicarboxylate metabolism; Methane metabolism; Carbon fixation by Calvin cycle; Other carbon fixation pathways; Nicotinate and nicotinamide metabolism; Nitrogen metabolism
